Nitrogen cycle - Mycobacterium intracellulare subsp. intracellulare
KEGG pathway mid01310
Organism: Mycobacterium intracellulare subsp. intracellulare (Prokaryotes > Bacteria > Actinomycetota > Mycobacterium)
The steps and any description are KEGG's general ones. This genome's genes are matched to them by orthology.
Class: Pathway map

[Dissimilatory nitrate reduction, nitrate => ammonia (module M00530, complete in this genome)]
1. Nitrate => Nitrite. Nitrite + Acceptor + H2O <=> Nitrate + Reduced acceptor (R00798, EC 1.7.99.-). Catalysed by nitrate reductase / nitrite oxidoreductase, alpha subunit: MIP_01937; nitrate reductase / nitrite oxidoreductase, beta subunit: MIP_01939; nitrate reductase gamma subunit: MIP_01943. Alternatively: Nitrate + Hydroquinone <=> Nitrite + Quinone + H2O (R09497, EC 1.7.5.1). Catalysed by nitrate reductase / nitrite oxidoreductase, alpha subunit: MIP_01937; nitrate reductase / nitrite oxidoreductase, beta subunit: MIP_01939; nitrate reductase gamma subunit: MIP_01943.
2. Nitrite => Ammonia. Ammonia + 3 NAD+ + 2 H2O <=> Nitrite + 3 NADH + 3 H+ (R00787, EC 1.7.1.15). Catalysed by nitrite reductase (NADH) large subunit: MIP_07279; nitrite reductase (NADH) small subunit: MIP_07278.

[Denitrification, nitrate => nitrogen (module M00529, partly present)]
1. Nitrate => Nitrite. Reaction R00798 (MIP_01937, MIP_01939, MIP_01943), as in step 1 of module M00530.
2. Nitrite => Nitric oxide. Nitric oxide + H2O + Ferricytochrome c <=> Nitrite + Ferrocytochrome c + H+ (R00783, EC 1.7.2.1). Catalysed by nitrite reductase (NO-forming): MIP_02743. Alternatively: Nitric oxide + H2O + Oxidized azurin <=> Nitrite + Reduced azurin + H+ (R00785, EC 1.7.2.1). Catalysed by nitrite reductase (NO-forming): MIP_02743.
3. Nitric oxide => Nitrous oxide. 2 Nitric oxide + 2 Ferrocytochrome c + 2 H+ <=> Nitrous oxide + 2 Ferricytochrome c + H2O (R00294, EC 1.7.2.5). Catalysed by nitric oxide reductase subunit B: MIP_02776, MIP_05840.
4. Nitrous oxide => Nitrogen. Reaction R02804. No gene is listed for this step.

[Modules complete in this genome]
  Dissimilatory nitrate reduction, nitrate => ammonia (M00530)
